One subsystem of 1121360.3 (emmamglass/ProbioticsAndWomensHealth), a genome-scale metabolic model of Corynebacterium freiburgense DSM 45254: 15 reactions and 12 genes.
The model file names no subsystems; reactions are grouped by the subsystem or pathway that their identifiers have in BiGG, VMH, KEGG or MetaCyc, so a group may be only a fragment of its pathway.
Identifiers like lki:LKI_09915 are KEGG genes, often of other species, which seem to stand in for this genome's matching genes.

reaction | equation | compartment | EC | gene rule | PMID
5-Formyltetrahydrofolate Cyclo-Ligase | 5-Formyltetrahydrofolate + ATP => 5-10-Methenyltetrahydrofolate + ADP + Phosphate | cytosol | 6.3.3.2 | lki:LKI_09915 or ccjz:ccrud_04350 | -
Methenyltetrahydrofolate Cyclohydrolase | H+ + 10-Formyltetrahydrofolate <=> H2O + 5-10-Methenyltetrahydrofolate | cytosol | 3.5.4.9 | cef:CE0659 | -
Methylenetetrahydrofolate Dehydrogenase (Nadp+) | NADPH + 5-10-Methenyltetrahydrofolate <=> NADP + 5-10-Methylenetetrahydrofolate | cytosol | 1.5.1.5 | cef:CE0659 | -
5-Methyltetrahydrofolate:Nad+ Oxidoreductase | NADH + H+ + 5-10-Methylenetetrahydrofolate <=> NAD + 5-Methyltetrahydrofolate | cytosol | 1.5.1.20 | cjk:jk0737 or bbar:RHAL1_02630 | -
5,10-methylenetetrahydrofolate reductase (FADH)-(NADP) | NADPH + H+ + 5-10-Methylenetetrahydrofolate <=> NADP + 5-Methyltetrahydrofolate | cytosol | 1.5.1.20 | cjk:jk0737 or bbar:RHAL1_02630 | -
N2-Formyl-N1-(5-phospho-D-ribosyl)glycinamide formyltransferase | 2 H+ + Tetrahydrofolate + N-Formyl-GAR <=> H2O + 5-10-Methenyltetrahydrofolate + GAR | cytosol | 2.1.2.2 | cxe:FOB82_04490 or cmv:CMUST_04900 | -
RXN-6321 | H+ + 5-Formyltetrahydrofolate => H2O + 5-10-Methenyltetrahydrofolate | cytosol | 2.1.2.10 | hra:EI982_14385 | -
5,6,7,8-Tetrahydrofolate:Nadp+ Oxidoreductase | Folate + 2 NADPH + 2 H+ <=> 2 NADP + Tetrahydrofolate | cytosol | 1.5.1.3 | cdx:CDES_04250 | -
5,6,7,8-tetrahydrofolate:NADP+ oxidoreductase | NADP + Tetrahydrofolate <=> NADPH + H+ + Dihydrofolate | cytosol | 1.5.1.3 | cdx:CDES_04250 | -
Dihydrofolate:NAD+ oxidoreductase | NAD + Dihydrofolate <=> NADH + H+ + Folate | cytosol | 1.5.1.3 | cdx:CDES_04250 | -
5,6,7,8-Tetrahydrofolate:NAD+ oxidoreductase | 2 NAD + Tetrahydrofolate <=> 2 NADH + 2 H+ + Folate | cytosol | 1.5.1.3 | cdx:CDES_04250 | -
Dihydrofolate:NADP+ oxidoreductase | NADP + Dihydrofolate <=> NADPH + H+ + Folate | cytosol | 1.5.1.3 | cdx:CDES_04250 | -
5,6,7,8-Tetrahydrofolate:NAD+ oxidoreductase | NADH + H+ + Dihydrofolate <=> NAD + Tetrahydrofolate | cytosol | 1.5.1.3 | cdx:CDES_04250 | -
10-Formyltetrahydrofolate:L-methionyl-tRNA N-formyltransferase | L-Methionyl-tRNA + 10-Formyltetrahydrofolate <=> N-Formylmethionyl-tRNA + H+ + Tetrahydrofolate | cytosol | 2.1.2.9 | tmr:Tmar_0918 or cpho:CPHO_05745 | -
Formate--Tetrahydrofolate Ligase | ATP + Formate + Tetrahydrofolate <=> ADP + Phosphate + 10-Formyltetrahydrofolate | cytosol | 6.3.4.3 | asac:ATHSA_0965 | -

Subsystem: One carbon pool by folate